# Metabolic pathways - Streptomyces cathayae (part 4 of 5)
KEGG pathway scay01100
Organism: Streptomyces cathayae (Prokaryotes > Bacteria > Actinomycetota > Streptomyces)
Genes are placed on KEGG's reference pathway by orthology. The organism may not use every step.
Only part of this genome's gene assignments is listed here.

[Further reactions]
- Thiamin monophosphate <=> Thiamine. Thiamin monophosphate + H2O <=> Thiamine + Orthophosphate (R02135, EC 3.1.3.100). Catalysed by ribosome biogenesis GTPase / thiamine phosphate phosphatase: rsgA (PYS65_07340), rsgA (PYS65_12010).
- 2-trans,6-trans-Farnesal <=> Farnesoic acid. 2-trans,6-trans-Farnesal + NAD+ + H2O <=> Farnesoic acid + NADH + H+ (R08146, EC 1.2.1.3). Catalysed by aldehyde dehydrogenase (NAD+): PYS65_13820, PYS65_28885, PYS65_32155.
- 5,6-Dihydrouracil <=> 3-Ureidopropionate. 5,6-Dihydrouracil + H2O <=> 3-Ureidopropionate (R02269, EC 3.5.2.2). Catalysed by dihydropyrimidinase: hydA (PYS65_05710).
- (R)-5,6-Dihydrothymine <=> (R)-3-Ureidoisobutyrate. (R)-5,6-Dihydrothymine + H2O <=> (R)-3-Ureidoisobutyrate (R03055, EC 3.5.2.2). Catalysed by dihydropyrimidinase: hydA.
- Orotate + 5-Phospho-alpha-D-ribose 1-diphosphate <=> Orotidine 5'-phosphate. Orotidine 5'-phosphate + Diphosphate <=> Orotate + 5-Phospho-alpha-D-ribose 1-diphosphate (R01870, EC 2.4.2.10). Catalysed by orotate phosphoribosyltransferase: pyrE (PYS65_16965).
- Orotidine 5'-phosphate <=> UMP. Orotidine 5'-phosphate <=> UMP + CO2 (R00965, EC 4.1.1.23). Catalysed by orotidine-5'-phosphate decarboxylase: pyrF (PYS65_30020).
- L-Histidine <=> Urocanate. L-Histidine <=> Urocanate + Ammonia (R01168, EC 4.3.1.3). Catalysed by histidine ammonia-lyase: hutH (PYS65_13725).
- 4-Imidazolone-5-propanoate <=> N-Formimino-L-glutamate. 4-Imidazolone-5-propanoate + H2O <=> N-Formimino-L-glutamate (R02288, EC 3.5.2.7). Catalysed by imidazolonepropionase: hutI (PYS65_21620).
- (S)-Malate <=> Glyoxylate. (S)-Malate + CoA <=> Acetyl-CoA + H2O + Glyoxylate (R00472, EC 2.3.3.9). Catalysed by malate synthase: aceB (PYS65_06740).
- (2S)-2-Phospholactate <=> (2S)-Lactyl-2-diphospho-5'-guanosine. (2S)-2-Phospholactate + GTP <=> (2S)-Lactyl-2-diphospho-5'-guanosine + Diphosphate (R09397, EC 2.7.7.68). Catalysed by 2-phospho-L-lactate/phosphoenolpyruvate guanylyltransferase: cofC (PYS65_10650).
- (2S)-Lactyl-2-diphospho-5'-guanosine + 7,8-Didemethyl-8-hydroxy-5-deazariboflavin <=> Coenzyme F420-0. 7,8-Didemethyl-8-hydroxy-5-deazariboflavin + (2S)-Lactyl-2-diphospho-5'-guanosine <=> Coenzyme F420-0 + GMP (R09398, EC 2.7.8.28). Catalysed by LPPG:FO 2-phospho-L-lactate transferase: cofD (PYS65_21770).
- Maleic acid <=> Fumarate (R01087, EC 5.2.1.1). Catalysed by maleate isomerase: PYS65_23005.
- (Gal)1 (GlcNAc)2 (S)1 <=> (Gal)1 (GlcNAc)1 (S)1. G13074 + H2O <=> G01391 + N-Acetyl-D-glucosamine (R07809, EC 3.2.1.52). Catalysed by hexosaminidase: PYS65_14125.
- (Gal)1 (GlcNAc)2 (S)2 <=> (Gal)1 (GlcNAc)1 (S)1. G13073 + H2O <=> G01391 + N-Acetyl-D-glucosamine 6-sulfate (R07810, EC 3.2.1.52). Catalysed by hexosaminidase: PYS65_14125.
- N-(5-Phospho-D-ribosyl)anthranilate <=> 1-(2-Carboxyphenylamino)-1-deoxy-D-ribulose 5-phosphate (R03509, EC 5.3.1.24). Catalysed by phosphoribosyl isomerase A: priA.
- 1-(2-Carboxyphenylamino)-1-deoxy-D-ribulose 5-phosphate <=> Indoleglycerol phosphate. 1-(2-Carboxyphenylamino)-1-deoxy-D-ribulose 5-phosphate <=> Indoleglycerol phosphate + CO2 + H2O (R03508, EC 4.1.1.48). Catalysed by indole-3-glycerol phosphate synthase: trpC (PYS65_27250).
- Indoleglycerol phosphate <=> L-Tryptophan. L-Serine + Indoleglycerol phosphate <=> L-Tryptophan + D-Glyceraldehyde 3-phosphate + H2O (R02722, EC 4.2.1.20). Catalysed by tryptophan synthase alpha chain: trpA.
- Homogentisate <=> 4-Maleylacetoacetate. Homogentisate + Oxygen <=> 4-Maleylacetoacetate (R02519, EC 1.13.11.5). Catalysed by homogentisate 1,2-dioxygenase: hmgA (PYS65_28880).
- 4-Fumarylacetoacetate <=> Acetoacetate + Fumarate. Acetoacetate + Fumarate <=> 4-Fumarylacetoacetate + H2O (R01364, EC 3.7.1.2). Catalysed by fumarylacetoacetase: fahA (PYS65_15280).
- 3-Oxopropanoate <=> Acetyl-CoA. 3-Oxopropanoate + CoA + NAD+ <=> Acetyl-CoA + CO2 + NADH + H+ (R00705, EC 1.2.1.18, 1.2.1.27). Catalysed by malonate-semialdehyde dehydrogenase (acetylating) / methylmalonate-semialdehyde dehydrogenase: mmsA (PYS65_23645).
- 3-Oxopropanoate <=> Acetyl-CoA. 3-Oxopropanoate + CoA + NADP+ <=> Acetyl-CoA + CO2 + NADPH + H+ (R00706, EC 1.2.1.18). Catalysed by malonate-semialdehyde dehydrogenase (acetylating) / methylmalonate-semialdehyde dehydrogenase: mmsA.
- O-Phospho-L-homoserine <=> L-Threonine. O-Phospho-L-homoserine + H2O <=> L-Threonine + Orthophosphate (R01466, EC 4.2.3.1). Catalysed by threonine synthase: thrC (PYS65_11515), thrC (PYS65_20000).
- GTP <=> (8S)-3',8-Cyclo-7,8-dihydroguanosine 5'-triphosphate. GTP + S-Adenosyl-L-methionine + Reduced acceptor <=> (8S)-3',8-Cyclo-7,8-dihydroguanosine 5'-triphosphate + 5'-Deoxyadenosine + L-Methionine + Acceptor (R09394, EC 4.1.99.22). Catalysed by GTP 3',8-cyclase: moaA (PYS65_28350).
- (8S)-3',8-Cyclo-7,8-dihydroguanosine 5'-triphosphate <=> Precursor Z. (8S)-3',8-Cyclo-7,8-dihydroguanosine 5'-triphosphate + H2O <=> Precursor Z + Diphosphate (R11372, EC 4.6.1.17). Catalysed by cyclic pyranopterin monophosphate synthase: moaC (PYS65_21075).
- 3-Aminopropanal <=> beta-Alanine. 3-Aminopropanal + NAD+ + H2O <=> beta-Alanine + NADH + H+ (R00904, EC 1.2.1.3). Catalysed by aldehyde dehydrogenase (NAD+): PYS65_13820, PYS65_28885, PYS65_32155.
- 8-Amino-7-(carboxyamino)nonanoate <=> Dethiobiotin. 8-Amino-7-(carboxyamino)nonanoate + ATP <=> Dethiobiotin + ADP + Orthophosphate (R12934, EC 6.3.3.3). Catalysed by dethiobiotin synthetase: bioD.
- Decaprenol phosphate + UDP-N-acetyl-D-glucosamine <=> GlcNAc-pyrophosphoryldecaprenol. UDP-N-acetyl-D-glucosamine + Decaprenol phosphate <=> UMP + GlcNAc-pyrophosphoryldecaprenol (R12075, EC 2.7.8.35). Catalysed by UDP-GlcNAc:undecaprenyl-phosphate/decaprenyl-phosphate GlcNAc-1-phosphate transferase: PYS65_11460.
- N4-Acetylaminobutanal <=> 4-Acetamidobutanoate. N4-Acetylaminobutanal + NAD+ + H2O <=> 4-Acetamidobutanoate + NADH + H+ (R05050, EC 1.2.1.3). Catalysed by aldehyde dehydrogenase (NAD+): PYS65_13820, PYS65_28885, PYS65_32155.
- (R)-2-Methylmalate <=> 2-Methylmaleate. (R)-2-Methylmalate <=> 2-Methylmaleate + H2O (R03896, EC 4.2.1.35). Catalysed by 3-isopropylmalate/(R)-2-methylmalate dehydratase large subunit: leuC; 3-isopropylmalate/(R)-2-methylmalate dehydratase small subunit: leuD.
- 2-Methylmaleate <=> D-erythro-3-Methylmalate. 2-Methylmaleate + H2O <=> D-erythro-3-Methylmalate (R03898, EC 4.2.1.35). Catalysed by 3-isopropylmalate/(R)-2-methylmalate dehydratase large subunit: leuC; 3-isopropylmalate/(R)-2-methylmalate dehydratase small subunit: leuD.
- 2,5-Dioxopentanoate <=> 2-Oxoglutarate. 2,5-Dioxopentanoate + NADP+ + H2O <=> 2-Oxoglutarate + NADPH + H+ (R00264, EC 1.2.1.3). Catalysed by aldehyde dehydrogenase (NAD+): PYS65_13820, PYS65_28885, PYS65_32155.
- (S)-1-Pyrroline-5-carboxylate <=> L-Proline. L-Proline + NAD+ <=> (S)-1-Pyrroline-5-carboxylate + NADH + H+ (R01248, EC 1.5.1.2). Catalysed by pyrroline-5-carboxylate reductase: proC.
- delta-Carotene <=> alpha-Carotene (R06962, EC 5.5.1.19). Catalysed by lycopene beta-cyclase: PYS65_00480.
- CDP-diacylglycerol <=> Phosphatidylserine. CDP-diacylglycerol + L-Serine <=> CMP + Phosphatidylserine (R01800, EC 2.7.8.8). Catalysed by CDP-diacylglycerol---serine O-phosphatidyltransferase: pssA (PYS65_05410).
- Fe-coproporphyrin III <=> Heme. Fe-coproporphyrin III + 2 S-Adenosyl-L-methionine <=> Heme + 2 CO2 + 2 5'-Deoxyadenosine + 2 L-Methionine (R12002, EC 1.3.98.6). Catalysed by AdoMet-dependent heme synthase: PYS65_01665.
- L-Arogenate <=> L-Phenylalanine. L-Arogenate <=> L-Phenylalanine + H2O + CO2 (R00691, EC 4.2.1.51). Catalysed by prephenate dehydratase: pheA.
- L-Glutamate 5-semialdehyde <=> L-Glutamate. L-Glutamate 5-semialdehyde + NADP+ + H2O <=> L-Glutamate + NADPH + H+ (R13148, EC 1.2.1.88). Catalysed by 1-pyrroline-5-carboxylate dehydrogenase: pruA (PYS65_10810).
- Hexadecanoic acid <=> Palmitoyl-CoA. ATP + Hexadecanoic acid + CoA <=> AMP + Palmitoyl-CoA + Diphosphate (R01280, EC 6.2.1.3). Catalysed by long-chain-fatty-acid---CoA ligase: PYS65_33005.
- Ubiquinone + NADH + H+ => Ubiquinol + NAD+. Ubiquinone + NADH + H+ + 4 H+ <=> Ubiquinol + NAD+ + 4 H+ (R11945, EC 7.1.1.2). Catalysed by NADH-quinone oxidoreductase subunit A: PYS65_15165; NADH-quinone oxidoreductase subunit E: nuoE (PYS65_15340); NADH-quinone oxidoreductase subunit F: nuoF (PYS65_15335); NADH-quinone oxidoreductase subunit K: nuoK (PYS65_15135), nuoK (PYS65_15310); NADH-quinone oxidoreductase subunit N: nuoN (PYS65_15295).
- D-Ribose 5-phosphate <=> 5-Phospho-alpha-D-ribose 1-diphosphate. ATP + D-Ribose 5-phosphate <=> AMP + 5-Phospho-alpha-D-ribose 1-diphosphate (R01049, EC 2.7.6.1). Catalysed by ribose-phosphate pyrophosphokinase: PYS65_21360.
- ADP + Orthophosphate <=> ATP + H2O. ATP + H2O <=> ADP + Orthophosphate (R00086, EC 3.6.1.15). Catalysed by nucleoside-triphosphatase: PYS65_30910.
- D-Ribose 5-phosphate + D-Glyceraldehyde 3-phosphate + L-Glutamine <=> Pyridoxal phosphate. D-Ribose 5-phosphate + D-Glyceraldehyde 3-phosphate + L-Glutamine <=> Pyridoxal phosphate + L-Glutamate + 3 H2O + Orthophosphate (R10089, EC 4.3.3.6). Catalysed by pyridoxal 5'-phosphate synthase pdxS subunit: pdxS (PYS65_29825); pyridoxal 5'-phosphate synthase pdxT subunit: pdxT (PYS65_29830).
- 2-Oxoadipate <=> Glutaryl-CoA. 2-Oxoadipate + CoA + NAD+ <=> Glutaryl-CoA + CO2 + NADH + H+ (R01933, EC 1.2.1.-). Catalysed by dihydrolipoyl dehydrogenase: lpdA.
- N-Hydroxycadaverine <=> N1-Hydroxy-N1-succinylcadaverine. N-Hydroxycadaverine + Succinyl-CoA <=> N1-Hydroxy-N1-succinylcadaverine + CoA (R13599, EC 2.3.1.-). Catalysed by hydroxycadaverine acyltransferase: PYS65_23215.
- 3-Oxostearoyl-[acp] <=> (3R)-3-Hydroxyoctadecanoyl-[acyl-carrier protein]. 3-Oxostearoyl-[acp] + NADPH + H+ <=> (3R)-3-Hydroxyoctadecanoyl-[acyl-carrier protein] + NADP+ (R07763, EC 1.1.1.100). Catalysed by 3-oxoacyl-[acyl-carrier protein] reductase: fabG.
- Retinol <=> Retinal. Retinol + NAD+ <=> Retinal + NADH + H+ (R02124, EC 1.1.1.1). Catalysed by alcohol dehydrogenase, propanol-preferring: PYS65_30940.
- Butanoyl-CoA <=> Crotonoyl-CoA. Butanoyl-CoA + NADP+ <=> Crotonoyl-CoA + NADPH + H+ (R09738, EC 1.3.1.86). Catalysed by crotonyl-CoA reductase: ccrA (PYS65_05380).
- 3-Oxopropanoate <=> beta-Alanine. beta-Alanine + 2-Oxoglutarate <=> 3-Oxopropanoate + L-Glutamate (R00908, EC 2.6.1.19). Catalysed by 4-aminobutyrate aminotransferase / (S)-3-amino-2-methylpropionate transaminase / 5-aminovalerate transaminase: gabT.
- Propanoyl-CoA <=> Propanoyl phosphate. Propanoyl-CoA + Orthophosphate <=> Propanoyl phosphate + CoA (R00921, EC 2.3.1.8). Catalysed by phosphate acetyltransferase: pta.
- Methylmalonate <=> (R)-Methylmalonyl-CoA. Methylmalonate + CoA + ATP <=> (R)-Methylmalonyl-CoA + AMP + Diphosphate (R03383, EC 6.2.1.-). Catalysed by malonyl-CoA/methylmalonyl-CoA synthetase: PYS65_25045.
- L-Glutamate <=> L-Glutamine. L-Glutamine + H2O <=> L-Glutamate + Ammonia (R00256, EC 3.5.1.2, 6.3.5.5). Catalysed by carbamoyl-phosphate synthase large subunit: carB; carbamoyl-phosphate synthase small subunit: carA; phosphoribosylformylglycinamidine synthase subunit PurQ / glutaminase: purQ.
- 2-Oxoglutarate <=> L-Glutamate. 2 L-Glutamate + NADP+ <=> L-Glutamine + 2-Oxoglutarate + NADPH + H+ (R00114, EC 1.4.1.13). Catalysed by glutamate synthase (NADPH) large chain: gltB.
- L-Glutamate <=> (S)-1-Pyrroline-5-carboxylate. (S)-1-Pyrroline-5-carboxylate + NAD+ + 2 H2O <=> L-Glutamate + NADH + H+ (R00707, EC 1.2.1.88). Catalysed by 1-pyrroline-5-carboxylate dehydrogenase: pruA.
- 2-Oxoglutarate <=> L-Glutamate. L-Glutamate + NAD+ + H2O <=> 2-Oxoglutarate + Ammonia + NADH + H+ (R00243, EC 1.4.1.2). Catalysed by glutamate dehydrogenase: PYS65_21960.
- Glyoxylate <=> 2-Hydroxy-3-oxopropanoate. 2 Glyoxylate <=> 2-Hydroxy-3-oxopropanoate + CO2 (R00013, EC 4.1.1.47). Catalysed by tartronate-semialdehyde synthase: gcl (PYS65_07200).
- L-erythro-4-Hydroxyglutamate <=> L-1-Pyrroline-3-hydroxy-5-carboxylate. L-1-Pyrroline-3-hydroxy-5-carboxylate + NAD+ + 2 H2O <=> L-erythro-4-Hydroxyglutamate + NADH + H+ (R04444, EC 1.2.1.88). Catalysed by 1-pyrroline-5-carboxylate dehydrogenase: pruA.
- L-erythro-4-Hydroxyglutamate <=> L-1-Pyrroline-3-hydroxy-5-carboxylate. L-1-Pyrroline-3-hydroxy-5-carboxylate + NADP+ + 2 H2O <=> L-erythro-4-Hydroxyglutamate + NADPH + H+ (R04445, EC 1.2.1.88). Catalysed by 1-pyrroline-5-carboxylate dehydrogenase: pruA.
- L-erythro-4-Hydroxyglutamate <=> L-4-Hydroxyglutamate semialdehyde. L-erythro-4-Hydroxyglutamate + NADH + H+ <=> L-4-Hydroxyglutamate semialdehyde + NAD+ + H2O (R05051, EC 1.2.1.88). Catalysed by 1-pyrroline-5-carboxylate dehydrogenase: pruA.
- Glyoxylate <=> Glycolate. Glycolate + Acceptor <=> Glyoxylate + Reduced acceptor (R00476, EC 1.1.99.14). Catalysed by glycolate dehydrogenase FAD-linked subunit: PYS65_22370.
- Hydroxypyruvate <=> 2-Hydroxy-3-oxopropanoate (R01394, EC 5.3.1.22). Catalysed by hydroxypyruvate isomerase: PYS65_07185.
- L-Threonine <=> L-2-Amino-3-oxobutanoic acid. L-Threonine + NAD+ <=> L-2-Amino-3-oxobutanoic acid + NADH + H+ (R01465, EC 1.1.1.103). Catalysed by threonine 3-dehydrogenase: tdh (PYS65_03755).
- alpha-Aminopropiononitrile <=> Alanine. alpha-Aminopropiononitrile + 2 H2O <=> Alanine + Ammonia (R03542, EC 3.5.5.1). Catalysed by nitrilase: PYS65_00560.
- gamma-Amino-gamma-cyanobutanoate <=> Glutamate. gamma-Amino-gamma-cyanobutanoate + 2 H2O <=> Glutamate + Ammonia (R01887, EC 3.5.5.1). Catalysed by nitrilase: PYS65_00560.
- Acetaldehyde <=> Acetate. Acetaldehyde + NAD+ + H2O <=> Acetate + NADH + H+ (R00710, EC 1.2.1.3). Catalysed by aldehyde dehydrogenase (NAD+): PYS65_13820, PYS65_28885, PYS65_32155.
- Acetaldehyde <=> Acetate. Acetaldehyde + NADP+ + H2O <=> Acetate + NADPH + H+ (R00711, EC 1.2.1.-). Catalysed by aldehyde dehydrogenase: PYS65_01895.
- Pyruvate <=> Acetyl-CoA. Acetyl-CoA + Formate <=> CoA + Pyruvate (R00212, EC 2.3.1.54). Catalysed by formate C-acetyltransferase: pflB (PYS65_03265).
- Pyruvate <=> (S)-Lactate. (S)-Lactate + NAD+ <=> Pyruvate + NADH + H+ (R00703, EC 1.1.1.27). Catalysed by L-lactate dehydrogenase: PYS65_02065.
- D-Alanine <=> D-Alanyl-D-alanine. ATP + 2 D-Alanine <=> ADP + Orthophosphate + D-Alanyl-D-alanine (R01150, EC 6.3.2.4). Catalysed by D-alanine-D-alanine ligase: PYS65_10635.
- Pyruvate <=> Mercaptopyruvate. Mercaptopyruvate + Thioredoxin <=> Hydrogen sulfide + Pyruvate + Thioredoxin disulfide (R03105, EC 2.8.1.2). Catalysed by thiosulfate/3-mercaptopyruvate sulfurtransferase: PYS65_08395.
- 3-Sulfino-L-alanine <=> Hypotaurine. 3-Sulfino-L-alanine <=> Hypotaurine + CO2 (R02466, EC 4.1.1.15). Catalysed by glutamate decarboxylase: PYS65_16120.
- Taurine <=> L-Cysteate. L-Cysteate <=> Taurine + CO2 (R01682, EC 4.1.1.15). Catalysed by glutamate decarboxylase: PYS65_16120.
- Phosphoenolpyruvate <=> Pyruvate. Nucleoside triphosphate + Pyruvate <=> NDP + Phosphoenolpyruvate (R02320, EC 2.7.1.40). Catalysed by pyruvate kinase: pyk.
- Phosphoenolpyruvate <=> Enolpyruvoyl-2-diphospho-5'-guanosine. Phosphoenolpyruvate + GTP <=> Enolpyruvoyl-2-diphospho-5'-guanosine + Diphosphate (R12646, EC 2.7.7.105). Catalysed by 2-phospho-L-lactate/phosphoenolpyruvate guanylyltransferase: cofC.
- Enolpyruvoyl-2-diphospho-5'-guanosine <=> Dehydro coenzyme F420-0. Enolpyruvoyl-2-diphospho-5'-guanosine + 7,8-Didemethyl-8-hydroxy-5-deazariboflavin <=> GMP + Dehydro coenzyme F420-0 (R12648, EC 2.7.8.28). Catalysed by LPPG:FO 2-phospho-L-lactate transferase: cofD.
- 2-Oxoglutarate <=> Succinyl-CoA. 2-Oxoglutarate + CoA + NAD+ <=> Succinyl-CoA + CO2 + NADH + H+ (R08549, EC 1.2.1.105). Catalysed by dihydrolipoyl dehydrogenase: lpdA; multifunctional 2-oxoglutarate metabolism enzyme: PYS65_11775.
- D-Glutamate <=> D-Glutamine. D-Glutamine + H2O <=> D-Glutamate + Ammonia (R01579, EC 3.5.1.2). Catalysed by phosphoribosylformylglycinamidine synthase subunit PurQ / glutaminase: purQ.
- 2-Methylprop-2-enoyl-CoA <=> (S)-3-Hydroxyisobutyryl-CoA. 2-Methylprop-2-enoyl-CoA + H2O <=> (S)-3-Hydroxyisobutyryl-CoA (R04224, EC 4.2.1.17). Catalysed by enoyl-CoA hydratase: PYS65_11065.
- (S)-Methylmalonate semialdehyde <=> Propanoyl-CoA. (S)-Methylmalonate semialdehyde + CoA + NAD+ <=> Propanoyl-CoA + CO2 + NADH + H+ (R00935, EC 1.2.1.27). Catalysed by malonate-semialdehyde dehydrogenase (acetylating) / methylmalonate-semialdehyde dehydrogenase: mmsA.
- (S)-Methylmalonate semialdehyde <=> Methylmalonate. (S)-Methylmalonate semialdehyde + NAD+ + H2O <=> Methylmalonate + NADH + H+ (R03869, EC 1.2.1.3). Catalysed by aldehyde dehydrogenase (NAD+): PYS65_13820, PYS65_28885, PYS65_32155.
- (S)-Methylmalonate semialdehyde <=> L-3-Aminoisobutanoate. L-3-Aminoisobutanoate + 2-Oxoglutarate <=> (S)-Methylmalonate semialdehyde + L-Glutamate (R04188, EC 2.6.1.22). Catalysed by 4-aminobutyrate aminotransferase / (S)-3-amino-2-methylpropionate transaminase / 5-aminovalerate transaminase: gabT.
- L-Phenylalanine <=> 2-Phenylacetamide. L-Phenylalanine + Oxygen <=> 2-Phenylacetamide + CO2 (R00698, EC 1.11.1.21). Catalysed by catalase-peroxidase: katG (PYS65_25790).
- 4-Coumaryl alcohol <=> p-Hydroxyphenyl lignin (R04007, EC 1.11.1.21). Catalysed by catalase-peroxidase: katG.
- Coniferyl alcohol <=> Guaiacyl lignin (R02596, EC 1.11.1.21). Catalysed by catalase-peroxidase: katG.
- Sinapyl alcohol <=> Syringyl lignin (R03919, EC 1.11.1.21). Catalysed by catalase-peroxidase: katG.
- Itaconate <=> Itaconyl-CoA. ATP + Itaconate + CoA <=> ADP + Orthophosphate + Itaconyl-CoA (R02404, EC 6.2.1.5). Catalysed by succinyl-CoA synthetase alpha subunit: sucD; succinyl-CoA synthetase beta subunit: sucC.
- 2-Deoxy-5-keto-D-gluconic acid 6-phosphate <=> 2-Deoxy-5-keto-D-gluconic acid. 2-Deoxy-5-keto-D-gluconic acid + ATP <=> 2-Deoxy-5-keto-D-gluconic acid 6-phosphate + ADP (R05661, EC 2.7.1.92). Catalysed by 5-dehydro-2-deoxygluconokinase: iolC (PYS65_23635).
- D-Ribulose 5-phosphate <=> D-Ribitol 5-phosphate. D-Ribitol 5-phosphate + NADP+ <=> D-Ribulose 5-phosphate + NADPH + H+ (R01525, EC 1.1.1.405). Catalysed by ribitol-5-phosphate 2-dehydrogenase (NADP+) / D-ribitol-5-phosphate cytidylyltransferase: PYS65_24350.
- GTP <=> Guanosine 3'-diphosphate 5'-triphosphate. ATP + GTP <=> AMP + Guanosine 3'-diphosphate 5'-triphosphate (R00429, EC 2.7.6.5). Catalysed by GTP diphosphokinase / guanosine-3',5'-bis(diphosphate) 3'-diphosphatase: PYS65_29875.
- Guanosine 3'-diphosphate 5'-triphosphate <=> Guanosine 3',5'-bis(diphosphate). Guanosine 3'-diphosphate 5'-triphosphate + H2O <=> Guanosine 3',5'-bis(diphosphate) + Orthophosphate (R03409, EC 3.6.1.11, 3.6.1.40). Catalysed by exopolyphosphatase / guanosine-5'-triphosphate,3'-diphosphate pyrophosphatase: PYS65_15865.
- Guanosine 3',5'-bis(diphosphate) <=> GDP. Guanosine 3',5'-bis(diphosphate) + H2O <=> GDP + Diphosphate (R00336, EC 3.1.7.2). Catalysed by GTP diphosphokinase / guanosine-3',5'-bis(diphosphate) 3'-diphosphatase: PYS65_29875.
- GDP <=> GTP. GTP + Pyruvate <=> GDP + Phosphoenolpyruvate (R00430, EC 2.7.1.40). Catalysed by pyruvate kinase: pyk.
- Guanine <=> GMP. GMP + Diphosphate <=> Guanine + 5-Phospho-alpha-D-ribose 1-diphosphate (R01229, EC 2.4.2.8). Catalysed by hypoxanthine phosphoribosyltransferase: hpt (PYS65_16070).
- Xanthine <=> Xanthosine 5'-phosphate. Xanthosine 5'-phosphate + Diphosphate <=> Xanthine + 5-Phospho-alpha-D-ribose 1-diphosphate (R02142, EC 2.4.2.8). Catalysed by hypoxanthine phosphoribosyltransferase: hpt.
- Xanthosine 5'-phosphate <=> Xanthosine. Xanthosine 5'-phosphate + H2O <=> Xanthosine + Orthophosphate (R02719, EC 3.1.3.5). Catalysed by 5'-nucleotidase: PYS65_19375; 5'-nucleotidase: PYS65_22910.
- dGTP <=> dGMP. dGTP + H2O <=> dGMP + Diphosphate (R01855, EC 3.6.1.-). Catalysed by XTP/dITP diphosphohydrolase: rdgB (PYS65_22470).
- Deoxyguanosine <=> dGMP. dGMP + H2O <=> Deoxyguanosine + Orthophosphate (R01968, EC 3.1.3.5). Catalysed by 5'-nucleotidase: PYS65_19375; 5'-nucleotidase: PYS65_22910.
- Tetrahydrofolate <=> 10-Formyltetrahydrofolate. 10-Formyltetrahydrofolate + H2O <=> Formate + Tetrahydrofolate (R00944, EC 3.5.1.10). Catalysed by formyltetrahydrofolate deformylase: purU (PYS65_20460).
- Tetrahydrofolate <=> 10-Formyltetrahydrofolate. L-Methionyl-tRNA + 10-Formyltetrahydrofolate <=> Tetrahydrofolate + N-Formylmethionyl-tRNA (R03940, EC 2.1.2.9). Catalysed by methionyl-tRNA formyltransferase: fmt (PYS65_30060).
- Tetrahydrofolate <=> 5,10-Methenyltetrahydrofolate. 5'-Phosphoribosylglycinamide + 5,10-Methenyltetrahydrofolate + H2O <=> 5'-Phosphoribosyl-N-formylglycinamide + Tetrahydrofolate (R04326, EC 2.1.2.2). Catalysed by phosphoribosylglycinamide formyltransferase 1: purN.
- Thiosulfate <=> Sulfite. Thiosulfate + Cyanide ion <=> Sulfite + Thiocyanate (R01931, EC 2.8.1.1). Catalysed by thiosulfate/3-mercaptopyruvate sulfurtransferase: PYS65_08395.
- Adenosine <=> Adenine. Adenosine + Orthophosphate <=> Adenine + alpha-D-Ribose 1-phosphate (R01561, EC 2.4.2.1). Catalysed by purine-nucleoside/S-methyl-5'-thioadenosine phosphorylase / adenosine deaminase: pgeF.
- dATP <=> dADP. dATP + Pyruvate <=> dADP + Phosphoenolpyruvate (R01138, EC 2.7.1.40). Catalysed by pyruvate kinase: pyk.
- dAMP <=> Deoxyadenosine. dAMP + H2O <=> Deoxyadenosine + Orthophosphate (R02088, EC 3.1.3.5). Catalysed by 5'-nucleotidase: PYS65_19375; 5'-nucleotidase: PYS65_22910.
- Deoxyadenosine <=> Deoxyinosine. Deoxyadenosine + H2O <=> Deoxyinosine + Ammonia (R02556, EC 3.5.4.4). Catalysed by adenosine deaminase: PYS65_13890, PYS65_15020.
- Cob(I)yrinate a,c diamide <=> Adenosyl cobyrinate a,c diamide. Cob(I)yrinate a,c diamide + ATP <=> Adenosyl cobyrinate a,c diamide + Triphosphate (R05220, EC 2.5.1.17). Catalysed by cob(I)alamin adenosyltransferase: cobO.
- IMP <=> Hypoxanthine. IMP + Diphosphate <=> Hypoxanthine + 5-Phospho-alpha-D-ribose 1-diphosphate (R01132, EC 2.4.2.8). Catalysed by hypoxanthine phosphoribosyltransferase: hpt.
- Dimethylallyl diphosphate <=> tRNA containing 6-isopentenyladenosine. Dimethylallyl diphosphate + tRNA adenine <=> Diphosphate + tRNA containing 6-isopentenyladenosine (R01122, EC 2.5.1.75). Catalysed by tRNA dimethylallyltransferase: miaA (PYS65_09645).
- 3-Methyl-2-oxobutanoic acid <=> L-Valine. L-Valine + Pyruvate <=> 3-Methyl-2-oxobutanoic acid + L-Alanine (R01215, EC 2.6.1.66). Catalysed by alanine-synthesizing transaminase: PYS65_06920, PYS65_13450.
- 3-Methyl-2-oxobutanoic acid <=> [Dihydrolipoyllysine-residue (2-methylpropanoyl)transferase] S-(2-methylpropanoyl)dihydrolipoyllysine. 3-Methyl-2-oxobutanoic acid + Enzyme N6-(lipoyl)lysine <=> [Dihydrolipoyllysine-residue (2-methylpropanoyl)transferase] S-(2-methylpropanoyl)dihydrolipoyllysine + CO2 (R01701, EC 1.2.4.4). Catalysed by 2-oxoisovalerate dehydrogenase E1 component subunit alpha: pdhA; 2-oxoisovalerate dehydrogenase E1 component subunit beta: PYS65_17790.
- 2-Oxobutanoate <=> Propanoyl-CoA. 2-Oxobutanoate + CoA <=> Propanoyl-CoA + Formate (R06987, EC 2.3.1.54). Catalysed by formate C-acetyltransferase: pflB.
- 2-Oxobutanoate <=> 2-(alpha-Hydroxypropyl)thiamine diphosphate. 2-Oxobutanoate + Thiamin diphosphate <=> 2-(alpha-Hydroxypropyl)thiamine diphosphate + CO2 (R10996, EC 1.2.4.4). Catalysed by 2-oxoisovalerate dehydrogenase E1 component subunit alpha: pdhA; 2-oxoisovalerate dehydrogenase E1 component subunit beta: PYS65_17790.
- 2-(alpha-Hydroxypropyl)thiamine diphosphate <=> Enzyme N6-(S-propyldihydrolipoyl)lysine. 2-(alpha-Hydroxypropyl)thiamine diphosphate + Enzyme N6-(lipoyl)lysine <=> Enzyme N6-(S-propyldihydrolipoyl)lysine + Thiamin diphosphate (R10997, EC 1.2.4.4). Catalysed by 2-oxoisovalerate dehydrogenase E1 component subunit alpha: pdhA; 2-oxoisovalerate dehydrogenase E1 component subunit beta: PYS65_17790.
- (S)-3-Methyl-2-oxopentanoic acid <=> [Dihydrolipoyllysine-residue (2-methylpropanoyl)transferase] S-(2-methylbutanoyl)dihydrolipoyllysine. (S)-3-Methyl-2-oxopentanoic acid + Enzyme N6-(lipoyl)lysine <=> [Dihydrolipoyllysine-residue (2-methylpropanoyl)transferase] S-(2-methylbutanoyl)dihydrolipoyllysine + CO2 (R04225, EC 1.2.4.4). Catalysed by 2-oxoisovalerate dehydrogenase E1 component subunit alpha: pdhA; 2-oxoisovalerate dehydrogenase E1 component subunit beta: PYS65_17790.
- alpha-D-Glucose <=> D-Fructose (R00878, EC 5.3.1.5). Catalysed by xylose isomerase: xylA (PYS65_31215).
- D-Fructose 1-phosphate <=> D-Fructose 1,6-bisphosphate. ATP + D-Fructose 1-phosphate <=> ADP + D-Fructose 1,6-bisphosphate (R13203, EC 2.7.1.56). Catalysed by 1-phosphofructokinase: pfkB (PYS65_20995).
- alpha-D-Glucose <=> beta-D-Glucose (R01602, EC 5.1.3.3). Catalysed by aldose 1-epimerase: PYS65_16970, PYS65_25220.
- beta-D-Glucose <=> beta-D-Glucose 6-phosphate. ATP + beta-D-Glucose <=> ADP + beta-D-Glucose 6-phosphate (R01600, EC 2.7.1.2). Catalysed by glucokinase: PYS65_06695.
- CMP <=> Cytidine. CMP + H2O <=> Cytidine + Orthophosphate (R00511, EC 3.1.3.5). Catalysed by 5'-nucleotidase: PYS65_19375; 5'-nucleotidase: PYS65_22910.
- CDP <=> CMP. ATP + CMP <=> ADP + CDP (R00512, EC 2.7.4.25). Catalysed by CMP/dCMP kinase: cmk (PYS65_28675).
- dCTP <=> dUTP. dCTP + H2O <=> dUTP + Ammonia (R02325, EC 3.5.4.13). Catalysed by dCTP deaminase: dcd (PYS65_17115).
- dUDP <=> dUMP. ATP + dUMP <=> ADP + dUDP (R02098, EC 2.7.4.9). Catalysed by dTMP kinase: tmk.
- L-Serine <=> L-Cysteine. L-Serine + Hydrogen sulfide <=> L-Cysteine + H2O (R00891, EC 4.2.1.22). Catalysed by cystathionine beta-synthase: PYS65_21580.
- L-Serine <=> 5,10-Methylenetetrahydromethanopterin. L-Serine + 5,6,7,8-Tetrahydromethanopterin <=> 5,10-Methylenetetrahydromethanopterin + Glycine + H2O (R09099, EC 2.1.2.1). Catalysed by glycine hydroxymethyltransferase: glyA.
- Chitin <=> N-Acetyl-D-glucosamine. Chitin + H2O <=> N-Acetyl-D-glucosamine + Chitin (R01206, EC 3.2.1.14). Catalysed by chitinase: PYS65_11405.
- Chitin <=> Chitobiose. Chitin + H2O <=> Chitobiose + Chitin (R02334, EC 3.2.1.14). Catalysed by chitinase: PYS65_11405.
- Chitobiose <=> N-Acetyl-D-glucosamine. Chitobiose + H2O <=> 2 N-Acetyl-D-glucosamine (R00022, EC 3.2.1.52). Catalysed by hexosaminidase: PYS65_14125.
- Uroporphyrinogen I <=> Coproporphyrinogen I. Uroporphyrinogen I <=> Coproporphyrinogen I + 4 CO2 (R04972, EC 4.1.1.37). Catalysed by uroporphyrinogen decarboxylase: hemE.
- Hydroxyproline <=> L-1-Pyrroline-3-hydroxy-5-carboxylate. Hydroxyproline + NAD+ <=> L-1-Pyrroline-3-hydroxy-5-carboxylate + NADH + H+ (R03291, EC 1.5.1.2). Catalysed by pyrroline-5-carboxylate reductase: proC.
- Hydroxyproline <=> L-1-Pyrroline-3-hydroxy-5-carboxylate. Hydroxyproline + NADP+ <=> L-1-Pyrroline-3-hydroxy-5-carboxylate + NADPH + H+ (R03293, EC 1.5.1.2). Catalysed by pyrroline-5-carboxylate reductase: proC.
- alpha-D-Ribose 1-phosphate <=> D-Ribose 5-phosphate (R01057, EC 5.4.2.2). Catalysed by phosphoglucomutase: pgm.
- UMP <=> Uridine. UMP + H2O <=> Uridine + Orthophosphate (R00963, EC 3.1.3.5). Catalysed by 5'-nucleotidase: PYS65_19375; 5'-nucleotidase: PYS65_22910.
- UMP <=> Uracil. UMP + Diphosphate <=> Uracil + 5-Phospho-alpha-D-ribose 1-diphosphate (R00966, EC 2.4.2.9). Catalysed by uracil phosphoribosyltransferase: upp (PYS65_18875); pyrimidine operon attenuation protein / uracil phosphoribosyltransferase: pyrR (PYS65_29985).
- Thiamin diphosphate <=> Thiamin monophosphate. Thiamin diphosphate + H2O <=> Thiamin monophosphate + Orthophosphate (R00615, EC 3.6.1.15, 3.6.1.-). Catalysed by nucleoside-triphosphatase: PYS65_30910; ribosome biogenesis GTPase / thiamine phosphate phosphatase: rsgA.
- myo-Inositol <=> 2,4,6/3,5-Pentahydroxycyclohexanone. myo-Inositol + NAD+ <=> 2,4,6/3,5-Pentahydroxycyclohexanone + NADH + H+ (R01183, EC 1.1.1.18). Catalysed by myo-inositol 2-dehydrogenase / D-chiro-inositol 1-dehydrogenase: PYS65_03545.
- Links Ubiquinol and Ubiquinone. 2 Ubiquinol + Oxygen + 4 H+ <=> 2 Ubiquinone + 2 H2O + 4 H+ (R11325, EC 7.1.1.7). Catalysed by cytochrome bd ubiquinol oxidase subunit II: cydB (PYS65_18390).
- L-Homocysteine <=> L-Methionine. S-Methyl-L-methionine + L-Homocysteine <=> 2 L-Methionine (R11063, EC 2.1.1.10). Catalysed by homocysteine S-methyltransferase: mmuM (PYS65_07390).
